Biosynthesis of ansamycins in Wigglesworthia glossinidia brevipalpis
Subsystem of Path2Models BMID000000140879, a genome-scale metabolic model of Wigglesworthia glossinidia brevipalpis. It holds 1 reaction and 1 gene.
The model assigns no subsystems; reactions are grouped by the KEGG pathway of their KEGG reaction, so a group may be only a fragment of its pathway. Arrows are two-way because the pipeline did not curate directions.

- sedoheptulose 7-phosphate(2-) + 1-deoxy-1-imino-D-erythrose 4-phosphate <=> 3-amino-3-deoxy-D-fructose 6-phosphate + D-ribose 5-phosphate in the intracellular. sedoheptulose-7-phosphate:D-glyceraldehyde-3-phosphate glycolaldehydetransferase (EC 2.2.1.-, 2.2.1.1), encoded by WGLp582.